Dyella79_base (Unsaif/metabolic_modelling_advancements): Lipids
Organism: an organism or community that the file does not name
6 reactions and 3 genes.
The model file names no subsystems; reactions are grouped by the subsystem or pathway that their identifiers have in BiGG, VMH, KEGG or MetaCyc, so a group may be only a fragment of its pathway.

1. Acetyl CoA C acyltransferase  decanoyl CoA (ACACT5r_1), EC 2.3.1.16
   Acetyl-CoA + Decanoyl CoA <-> 3-Oxododecanoyl-CoA + CoA  (cytosol)
   Genes: WP_026634329.1

2. Acetyl CoA C acyltransferase  dodecanoyl CoA (ACACT6r_1)
   Acetyl-CoA + Dodecanoyl CoA n C120CoA <-> 3-Oxotetradecanoyl-CoA + CoA  (cytosol)
   Genes: WP_026634329.1

3. Acyl CoA dehydrogenase  2 methylbutnoyl CoA (ACOAD20), EC 1.3.99.2
   O2 + 2 2-Methylbutanoyl-CoA -> 2 H2O + 2 Trans-2-Methylbut-2-enoyl-CoA  (cytosol)
   Genes: WP_026633301.1

4. Acyl CoA dehydrogenase  decanoyl CoA (ACOAD4_1), EC 1.1.1, 1.3.99.3
   NAD+ + Decanoyl CoA <-> Trans-Dec-2-enoyl-CoA + H+ + NADH  (cytosol)
   Genes: WP_026633301.1

5. Acyl CoA dehydrogenase  dodecanoyl CoA (ACOAD5_1)
   NAD+ + Dodecanoyl CoA n C120CoA <-> H+ + NADH + Trans Dodec 2 enoyl CoA  (cytosol)
   Genes: WP_026633301.1

6. 3 hydroxyacyl CoA dehydrogenase (HACOADr)
   NAD+ + 3-Hydroxy-2-methylpropanoate -> H+ + NADH + S Methylmalonate semialdehyde  (cytosol)
   Genes: WP_026634328.1